The Consensus Genome-Scale Metabolic Model of Yeast (SysBioChalmers/overflow): Reactions with no subsystem (part 9 of 9)
Organism: an organism or community that the file does not name
1504 reactions and 260 genes.

1373. phosphatidate (1-18:0, 2-16:1) transport, ER membrane-Golgi membrane
   phosphatidate (1-18:0, 2-16:1) [endoplasmic reticulum membrane] <-> phosphatidate (1-18:0, 2-16:1) [Golgi membrane]

1374. PA phosphatase (1-18:0, 2-16:1), Golgi membrane, EC 3.1.3.-, 3.1.3.4
   H2O + phosphatidate (1-18:0, 2-16:1) -> phosphate + diglyceride (1-18:0, 2-16:1)  (Golgi membrane)
   Genes: COBRAProtein229 [LPP1]
   Evidence: PMID 22345606

1375. PA kinase (1-18:0, 2-16:1), Golgi membrane
   phosphatidate (1-18:0, 2-16:1) + ATP <-> ADP + 1,2-diacylglycerol 3-diphosphate (1-18:0, 2-16:1)  (Golgi membrane)

1376. DGPP phosphatase (1-18:0, 2-16:1), Golgi membrane, EC 3.1.3.-, 3.1.3.4
   H2O + 1,2-diacylglycerol 3-diphosphate (1-18:0, 2-16:1) -> phosphate + phosphatidate (1-18:0, 2-16:1) + H+  (Golgi membrane)
   Genes: COBRAProtein229 [LPP1]
   Evidence: PMID 22345606

1377. phosphatidate (1-18:0, 2-16:1) transport, ER membrane-vacuolar membrane
   phosphatidate (1-18:0, 2-16:1) [endoplasmic reticulum membrane] <-> phosphatidate (1-18:0, 2-16:1) [vacuolar membrane]

1378. PA kinase (1-18:0, 2-16:1), vacuolar membrane
   phosphatidate (1-18:0, 2-16:1) + ATP <-> ADP + 1,2-diacylglycerol 3-diphosphate (1-18:0, 2-16:1)  (vacuolar membrane)

1379. phosphatidate (1-18:0, 2-16:1) [endoplasmic reticulum membrane] SLIME rxn
   phosphatidate (1-18:0, 2-16:1) [endoplasmic reticulum membrane] -> 0.67494 phosphatidate backbone [endoplasmic reticulum membrane] + 0.254413 C16:1 chain [cytoplasm] + 0.284483 C18:0 chain [cytoplasm]

1380. phosphatidate (1-18:1, 2-16:1) transport, cell envelope-ER membrane
   phosphatidate (1-18:1, 2-16:1) [cell envelope] <-> phosphatidate (1-18:1, 2-16:1) [endoplasmic reticulum membrane]

1381. phosphatidate (1-18:1, 2-16:1) transport, ER membrane-mitochondrial membrane
   phosphatidate (1-18:1, 2-16:1) [endoplasmic reticulum membrane] <-> phosphatidate (1-18:1, 2-16:1) [mitochondrial membrane]

1382. phosphatidate (1-18:1, 2-16:1) transport, ER membrane-Golgi membrane
   phosphatidate (1-18:1, 2-16:1) [endoplasmic reticulum membrane] <-> phosphatidate (1-18:1, 2-16:1) [Golgi membrane]

1383. PA phosphatase (1-18:1, 2-16:1), Golgi membrane, EC 3.1.3.-, 3.1.3.4
   H2O + phosphatidate (1-18:1, 2-16:1) -> phosphate + diglyceride (1-18:1, 2-16:1)  (Golgi membrane)
   Genes: COBRAProtein229 [LPP1]
   Evidence: PMID 22345606

1384. PA kinase (1-18:1, 2-16:1), Golgi membrane
   phosphatidate (1-18:1, 2-16:1) + ATP <-> ADP + 1,2-diacylglycerol 3-diphosphate (1-18:1, 2-16:1)  (Golgi membrane)

1385. DGPP phosphatase (1-18:1, 2-16:1), Golgi membrane, EC 3.1.3.-, 3.1.3.4
   H2O + 1,2-diacylglycerol 3-diphosphate (1-18:1, 2-16:1) -> phosphate + phosphatidate (1-18:1, 2-16:1) + H+  (Golgi membrane)
   Genes: COBRAProtein229 [LPP1]
   Evidence: PMID 22345606

1386. phosphatidate (1-18:1, 2-16:1) transport, ER membrane-vacuolar membrane
   phosphatidate (1-18:1, 2-16:1) [endoplasmic reticulum membrane] <-> phosphatidate (1-18:1, 2-16:1) [vacuolar membrane]

1387. PA kinase (1-18:1, 2-16:1), vacuolar membrane
   phosphatidate (1-18:1, 2-16:1) + ATP <-> ADP + 1,2-diacylglycerol 3-diphosphate (1-18:1, 2-16:1)  (vacuolar membrane)

1388. phosphatidate (1-18:1, 2-16:1) [endoplasmic reticulum membrane] SLIME rxn
   phosphatidate (1-18:1, 2-16:1) [endoplasmic reticulum membrane] -> 0.672924 phosphatidate backbone [endoplasmic reticulum membrane] + 0.254413 C16:1 chain [cytoplasm] + 0.282467 C18:1 chain [cytoplasm]

1389. 1-phosphatidyl-1D-myo-inositol 4-phosphate (1-16:0, 2-16:1) transport, cell envelope-ER membrane
   1-phosphatidyl-1D-myo-inositol 4-phosphate (1-16:0, 2-16:1) [cell envelope] <-> 1-phosphatidyl-1D-myo-inositol 4-phosphate (1-16:0, 2-16:1) [endoplasmic reticulum membrane]

1390. 1-phosphatidyl-1D-myo-inositol 4-phosphate (1-16:1, 2-16:1) transport, cell envelope-ER membrane
   1-phosphatidyl-1D-myo-inositol 4-phosphate (1-16:1, 2-16:1) [cell envelope] <-> 1-phosphatidyl-1D-myo-inositol 4-phosphate (1-16:1, 2-16:1) [endoplasmic reticulum membrane]

1391. 1-phosphatidyl-1D-myo-inositol 4-phosphate (1-18:0, 2-16:1) transport, cell envelope-ER membrane
   1-phosphatidyl-1D-myo-inositol 4-phosphate (1-18:0, 2-16:1) [cell envelope] <-> 1-phosphatidyl-1D-myo-inositol 4-phosphate (1-18:0, 2-16:1) [endoplasmic reticulum membrane]

1392. 1-phosphatidyl-1D-myo-inositol 4-phosphate (1-18:1, 2-16:1) transport, cell envelope-ER membrane
   1-phosphatidyl-1D-myo-inositol 4-phosphate (1-18:1, 2-16:1) [cell envelope] <-> 1-phosphatidyl-1D-myo-inositol 4-phosphate (1-18:1, 2-16:1) [endoplasmic reticulum membrane]

1393. 1-phosphatidyl-1D-myo-inositol 4-phosphate (1-16:0, 2-18:1) transport, cell envelope-ER membrane
   1-phosphatidyl-1D-myo-inositol 4-phosphate (1-16:0, 2-18:1) [cell envelope] <-> 1-phosphatidyl-1D-myo-inositol 4-phosphate (1-16:0, 2-18:1) [endoplasmic reticulum membrane]

1394. 1-phosphatidyl-1D-myo-inositol 4-phosphate (1-16:1, 2-18:1) transport, cell envelope-ER membrane
   1-phosphatidyl-1D-myo-inositol 4-phosphate (1-16:1, 2-18:1) [cell envelope] <-> 1-phosphatidyl-1D-myo-inositol 4-phosphate (1-16:1, 2-18:1) [endoplasmic reticulum membrane]

1395. 1-phosphatidyl-1D-myo-inositol 4-phosphate (1-18:0, 2-18:1) transport, cell envelope-ER membrane
   1-phosphatidyl-1D-myo-inositol 4-phosphate (1-18:0, 2-18:1) [cell envelope] <-> 1-phosphatidyl-1D-myo-inositol 4-phosphate (1-18:0, 2-18:1) [endoplasmic reticulum membrane]

1396. 1-phosphatidyl-1D-myo-inositol 4-phosphate (1-18:1, 2-18:1) transport, cell envelope-ER membrane
   1-phosphatidyl-1D-myo-inositol 4-phosphate (1-18:1, 2-18:1) [cell envelope] <-> 1-phosphatidyl-1D-myo-inositol 4-phosphate (1-18:1, 2-18:1) [endoplasmic reticulum membrane]

1397. 1-phosphatidyl-1D-myo-inositol 4,5-bisphosphate (1-16:0, 2-16:1) transport, cell envelope-ER membrane
   1-phosphatidyl-1D-myo-inositol 4,5-bisphosphate (1-16:0, 2-16:1) [cell envelope] <-> 1-phosphatidyl-1D-myo-inositol 4,5-bisphosphate (1-16:0, 2-16:1) [endoplasmic reticulum membrane]

1398. 1-phosphatidyl-1D-myo-inositol 4,5-bisphosphate (1-16:1, 2-16:1) transport, cell envelope-ER membrane
   1-phosphatidyl-1D-myo-inositol 4,5-bisphosphate (1-16:1, 2-16:1) [cell envelope] <-> 1-phosphatidyl-1D-myo-inositol 4,5-bisphosphate (1-16:1, 2-16:1) [endoplasmic reticulum membrane]

1399. 1-phosphatidyl-1D-myo-inositol 4,5-bisphosphate (1-18:0, 2-16:1) transport, cell envelope-ER membrane
   1-phosphatidyl-1D-myo-inositol 4,5-bisphosphate (1-18:0, 2-16:1) [cell envelope] <-> 1-phosphatidyl-1D-myo-inositol 4,5-bisphosphate (1-18:0, 2-16:1) [endoplasmic reticulum membrane]

1400. 1-phosphatidyl-1D-myo-inositol 4,5-bisphosphate (1-18:1, 2-16:1) transport, cell envelope-ER membrane
   1-phosphatidyl-1D-myo-inositol 4,5-bisphosphate (1-18:1, 2-16:1) [cell envelope] <-> 1-phosphatidyl-1D-myo-inositol 4,5-bisphosphate (1-18:1, 2-16:1) [endoplasmic reticulum membrane]

1401. 1-phosphatidyl-1D-myo-inositol 4,5-bisphosphate (1-16:0, 2-18:1) transport, cell envelope-ER membrane
   1-phosphatidyl-1D-myo-inositol 4,5-bisphosphate (1-16:0, 2-18:1) [cell envelope] <-> 1-phosphatidyl-1D-myo-inositol 4,5-bisphosphate (1-16:0, 2-18:1) [endoplasmic reticulum membrane]

1402. 1-phosphatidyl-1D-myo-inositol 4,5-bisphosphate (1-16:1, 2-18:1) transport, cell envelope-ER membrane
   1-phosphatidyl-1D-myo-inositol 4,5-bisphosphate (1-16:1, 2-18:1) [cell envelope] <-> 1-phosphatidyl-1D-myo-inositol 4,5-bisphosphate (1-16:1, 2-18:1) [endoplasmic reticulum membrane]

1403. 1-phosphatidyl-1D-myo-inositol 4,5-bisphosphate (1-18:0, 2-18:1) transport, cell envelope-ER membrane
   1-phosphatidyl-1D-myo-inositol 4,5-bisphosphate (1-18:0, 2-18:1) [cell envelope] <-> 1-phosphatidyl-1D-myo-inositol 4,5-bisphosphate (1-18:0, 2-18:1) [endoplasmic reticulum membrane]

1404. 1-phosphatidyl-1D-myo-inositol 4,5-bisphosphate (1-18:1, 2-18:1) transport, cell envelope-ER membrane
   1-phosphatidyl-1D-myo-inositol 4,5-bisphosphate (1-18:1, 2-18:1) [cell envelope] <-> 1-phosphatidyl-1D-myo-inositol 4,5-bisphosphate (1-18:1, 2-18:1) [endoplasmic reticulum membrane]

1405. zymosteryl palmitoleate transport, ER membrane-cell envelope
   zymosteryl palmitoleate [endoplasmic reticulum membrane] <-> zymosteryl palmitoleate [cell envelope]

1406. zymosteryl ester hydrolase (16:1), cell envelope, EC 3.1.1.13
   H2O + zymosteryl palmitoleate -> H+ + zymosterol + palmitoleate  (cell envelope)
   Genes: COBRAProtein585 [YEH2]
   Evidence: PMID 15632184

1407. zymosteryl oleate transport, ER membrane-cell envelope
   zymosteryl oleate [endoplasmic reticulum membrane] <-> zymosteryl oleate [cell envelope]

1408. zymosteryl ester hydrolase (18:1), cell envelope, EC 3.1.1.13
   H2O + zymosteryl oleate -> H+ + zymosterol + oleate  (cell envelope)
   Genes: COBRAProtein585 [YEH2]
   Evidence: PMID 15632184

1409. phosphate transport, ER-ER membrane
   phosphate [endoplasmic reticulum] -> phosphate [endoplasmic reticulum membrane]

1410. 1-phosphatidyl-1D-myo-inositol 3,5-bisphosphate (1-16:0, 2-16:1) transport, vacuolar membrane-cell envelope
   1-phosphatidyl-1D-myo-inositol 3,5-bisphosphate (1-16:0, 2-16:1) [vacuolar membrane] <-> 1-phosphatidyl-1D-myo-inositol 3,5-bisphosphate (1-16:0, 2-16:1) [cell envelope]

1411. 1-phosphatidyl-1D-myo-inositol 3,5-bisphosphate (1-16:1, 2-16:1) transport, vacuolar membrane-cell envelope
   1-phosphatidyl-1D-myo-inositol 3,5-bisphosphate (1-16:1, 2-16:1) [vacuolar membrane] <-> 1-phosphatidyl-1D-myo-inositol 3,5-bisphosphate (1-16:1, 2-16:1) [cell envelope]

1412. 1-phosphatidyl-1D-myo-inositol 3,5-bisphosphate (1-18:0, 2-16:1) transport, vacuolar membrane-cell envelope
   1-phosphatidyl-1D-myo-inositol 3,5-bisphosphate (1-18:0, 2-16:1) [vacuolar membrane] <-> 1-phosphatidyl-1D-myo-inositol 3,5-bisphosphate (1-18:0, 2-16:1) [cell envelope]

1413. 1-phosphatidyl-1D-myo-inositol 3,5-bisphosphate (1-18:1, 2-16:1) transport, vacuolar membrane-cell envelope
   1-phosphatidyl-1D-myo-inositol 3,5-bisphosphate (1-18:1, 2-16:1) [vacuolar membrane] <-> 1-phosphatidyl-1D-myo-inositol 3,5-bisphosphate (1-18:1, 2-16:1) [cell envelope]

1414. 1-phosphatidyl-1D-myo-inositol 3,5-bisphosphate (1-16:0, 2-18:1) transport, vacuolar membrane-cell envelope
   1-phosphatidyl-1D-myo-inositol 3,5-bisphosphate (1-16:0, 2-18:1) [vacuolar membrane] <-> 1-phosphatidyl-1D-myo-inositol 3,5-bisphosphate (1-16:0, 2-18:1) [cell envelope]

1415. 1-phosphatidyl-1D-myo-inositol 3,5-bisphosphate (1-16:1, 2-18:1) transport, vacuolar membrane-cell envelope
   1-phosphatidyl-1D-myo-inositol 3,5-bisphosphate (1-16:1, 2-18:1) [vacuolar membrane] <-> 1-phosphatidyl-1D-myo-inositol 3,5-bisphosphate (1-16:1, 2-18:1) [cell envelope]

1416. 1-phosphatidyl-1D-myo-inositol 3,5-bisphosphate (1-18:0, 2-18:1) transport, vacuolar membrane-cell envelope
   1-phosphatidyl-1D-myo-inositol 3,5-bisphosphate (1-18:0, 2-18:1) [vacuolar membrane] <-> 1-phosphatidyl-1D-myo-inositol 3,5-bisphosphate (1-18:0, 2-18:1) [cell envelope]

1417. 1-phosphatidyl-1D-myo-inositol 3,5-bisphosphate (1-18:1, 2-18:1) transport, vacuolar membrane-cell envelope
   1-phosphatidyl-1D-myo-inositol 3,5-bisphosphate (1-18:1, 2-18:1) [vacuolar membrane] <-> 1-phosphatidyl-1D-myo-inositol 3,5-bisphosphate (1-18:1, 2-18:1) [cell envelope]

1418. H+ transport, mitochondrion-mitochondrial membrane
   H+ [mitochondrion] <-> H+ [mitochondrial membrane]

1419. CMP transport, mitochondrion-mitochondrial membrane
   CMP [mitochondrion] <-> CMP [mitochondrial membrane]

1420. phosphate transport, mitochondrion-mitochondrial membrane
   phosphate [mitochondrion] <-> phosphate [mitochondrial membrane]

1421. diphosphate transport, mitochondrion-mitochondrial membrane
   diphosphate [mitochondrion] <-> diphosphate [mitochondrial membrane]

1422. non-growth associated maintenance reaction
   ATP + H2O -> ADP + H+ + phosphate  (cytoplasm)

1423. protein pseudoreaction
   0.452121 Ala-tRNA(Ala) + 0.158399 Arg-tRNA(Arg) + 0.100172 Asn-tRNA(Asn) + 0.293183 Asp-tRNA(Asp) + 0.00646965 Cys-tRNA(Cys) + 0.103838 Gln-tRNA(Gln) + 0.297388 Glu-tRNA(Glu) + 0.286174 Gly-tRNA(Gly) + 0.0653434 His-tRNA(His) + 0.189884 Ile-tRNA(Ile) + 0.292105 Leu-tRNA(Leu) + 0.282077 Lys-tRNA(Lys) + 0.0499241 Met-tRNA(Met) + 0.131981 Phe-tRNA(Phe) + 0.16228 Pro-tRNA(Pro) + 0.18266 Ser-tRNA(Ser) + 0.18859 Thr-tRNA(Thr) + 0.0280351 Trp-tRNA(Trp) + 0.100495 Tyr-tRNA(Tyr) + 0.260727 Val-tRNA(Val) -> 0.452121 tRNA(Ala) + 0.158399 tRNA(Arg) + 0.100172 tRNA(Asn) + 0.293183 tRNA(Asp) + 0.00646965 tRNA(Cys) + 0.103838 tRNA(Gln) + 0.297388 tRNA(Glu) + 0.286174 tRNA(Gly) + 0.0653434 tRNA(His) + 0.189884 tRNA(Ile) + 0.292105 tRNA(Leu) + 0.282077 tRNA(Lys) + 0.0499241 tRNA(Met) + 0.131981 tRNA(Phe) + 0.16228 tRNA(Pro) + 0.18266 tRNA(Ser) + 0.18859 tRNA(Thr) + 0.0280351 tRNA(Trp) + 0.100495 tRNA(Tyr) + 0.260727 tRNA(Val) + protein  (cytoplasm)

1424. ceramide-1 (C24) [Golgi] SLIME rxn
   ceramide-1 (C24) [Golgi] -> 0.652142 ceramide backbone [Golgi] + 0.284483 C18:0 chain [cytoplasm] + 0.368644 C24:0 chain [cytoplasm]

1425. ceramide-1 (C26) [Golgi] SLIME rxn
   ceramide-1 (C26) [Golgi] -> 0.680196 ceramide backbone [Golgi] + 0.284483 C18:0 chain [cytoplasm] + 0.396698 C26:0 chain [cytoplasm]

1426. ceramide-2 (C24) [Golgi] SLIME rxn
   ceramide-2 (C24) [Golgi] -> 0.668141 ceramide backbone [Golgi] + 0.284483 C18:0 chain [cytoplasm] + 0.368644 C24:0 chain [cytoplasm]

1427. ceramide-2 (C26) [Golgi] SLIME rxn
   ceramide-2 (C26) [Golgi] -> 0.696195 ceramide backbone [Golgi] + 0.284483 C18:0 chain [cytoplasm] + 0.396698 C26:0 chain [cytoplasm]

1428. ceramide-4 (C24) [Golgi] SLIME rxn
   ceramide-4 (C24) [Golgi] -> 0.70014 ceramide backbone [Golgi] + 0.284483 C18:0 chain [cytoplasm] + 0.368644 C24:0 chain [cytoplasm]

1429. ceramide-4 (C26) [Golgi] SLIME rxn
   ceramide-4 (C26) [Golgi] -> 0.728194 ceramide backbone [Golgi] + 0.284483 C18:0 chain [cytoplasm] + 0.396698 C26:0 chain [cytoplasm]

1430. phytosphingosine [endoplasmic reticulum] SLIME rxn
   phytosphingosine [endoplasmic reticulum] -> 0.317513 long-chain base backbone [endoplasmic reticulum] + 0.284483 C18:0 chain [cytoplasm]

1431. long-chain base transport
   long-chain base backbone [endoplasmic reticulum] -> long-chain base backbone [cytoplasm]

1432. phytosphingosine 1-phosphate [endoplasmic reticulum] SLIME rxn
   phytosphingosine 1-phosphate [endoplasmic reticulum] -> 0.397493 long-chain base phosphate backbone [endoplasmic reticulum] + 0.284483 C18:0 chain [cytoplasm]

1433. long-chain base phosphate transport
   long-chain base phosphate backbone [endoplasmic reticulum] -> long-chain base phosphate backbone [cytoplasm]

1434. sphinganine [endoplasmic reticulum] SLIME rxn
   sphinganine [endoplasmic reticulum] -> 0.302521 long-chain base backbone [endoplasmic reticulum] + 0.284483 C18:0 chain [cytoplasm]

1435. sphinganine 1-phosphate [endoplasmic reticulum] SLIME rxn
   sphinganine 1-phosphate [endoplasmic reticulum] -> 0.380485 long-chain base phosphate backbone [endoplasmic reticulum] + 0.284483 C18:0 chain [cytoplasm]

1436. sn-2-acyl-1-lysophosphatidylinositol (16:1) [endoplasmic reticulum membrane] SLIME rxn
   sn-2-acyl-1-lysophosphatidylinositol (16:1) [endoplasmic reticulum membrane] -> 0.564567 sn-2-acyl-1-lysophosphatidylinositol backbone [endoplasmic reticulum membrane] + 0.254413 C16:1 chain [cytoplasm]

1437. sn-2-acyl-1-lysophosphatidylinositol transport
   sn-2-acyl-1-lysophosphatidylinositol backbone [endoplasmic reticulum membrane] -> sn-2-acyl-1-lysophosphatidylinositol backbone [cytoplasm]

1438. sn-2-acyl-1-lysophosphatidylinositol (18:1) [endoplasmic reticulum membrane] SLIME rxn
   sn-2-acyl-1-lysophosphatidylinositol (18:1) [endoplasmic reticulum membrane] -> 0.592621 sn-2-acyl-1-lysophosphatidylinositol backbone [endoplasmic reticulum membrane] + 0.282467 C18:1 chain [cytoplasm]

1439. phosphatidylglycerol (1-16:0, 2-16:1) [mitochondrial membrane] SLIME rxn
   phosphatidylglycerol (1-16:0, 2-16:1) [mitochondrial membrane] -> 0.720965 phosphatidylglycerol backbone [mitochondrial membrane] + 0.256429 C16:0 chain [cytoplasm] + 0.254413 C16:1 chain [cytoplasm]

1440. phosphatidylglycerol transport
   phosphatidylglycerol backbone [mitochondrial membrane] -> phosphatidylglycerol backbone [cytoplasm]

1441. phosphatidylglycerol (1-16:1, 2-16:1) [mitochondrial membrane] SLIME rxn
   phosphatidylglycerol (1-16:1, 2-16:1) [mitochondrial membrane] -> 0.71895 phosphatidylglycerol backbone [mitochondrial membrane] + 0.508826 C16:1 chain [cytoplasm]

1442. phosphatidylglycerol (1-18:0, 2-16:1) [mitochondrial membrane] SLIME rxn
   phosphatidylglycerol (1-18:0, 2-16:1) [mitochondrial membrane] -> 0.749019 phosphatidylglycerol backbone [mitochondrial membrane] + 0.254413 C16:1 chain [cytoplasm] + 0.284483 C18:0 chain [cytoplasm]

1443. phosphatidylglycerol (1-18:1, 2-16:1) [mitochondrial membrane] SLIME rxn
   phosphatidylglycerol (1-18:1, 2-16:1) [mitochondrial membrane] -> 0.747003 phosphatidylglycerol backbone [mitochondrial membrane] + 0.254413 C16:1 chain [cytoplasm] + 0.282467 C18:1 chain [cytoplasm]

1444. phosphatidylglycerol (1-16:0, 2-18:1) [mitochondrial membrane] SLIME rxn
   phosphatidylglycerol (1-16:0, 2-18:1) [mitochondrial membrane] -> 0.749019 phosphatidylglycerol backbone [mitochondrial membrane] + 0.256429 C16:0 chain [cytoplasm] + 0.282467 C18:1 chain [cytoplasm]

1445. phosphatidylglycerol (1-16:1, 2-18:1) [mitochondrial membrane] SLIME rxn
   phosphatidylglycerol (1-16:1, 2-18:1) [mitochondrial membrane] -> 0.747003 phosphatidylglycerol backbone [mitochondrial membrane] + 0.254413 C16:1 chain [cytoplasm] + 0.282467 C18:1 chain [cytoplasm]

1446. cardiolipin (1-16:0, 2-16:1, 3-16:0, 4-16:1) [mitochondrial membrane] SLIME rxn
   cardiolipin (1-16:0, 2-16:1, 3-16:0, 4-16:1) [mitochondrial membrane] -> 1.35185 cardiolipin backbone [mitochondrial membrane] + 0.512858 C16:0 chain [cytoplasm] + 0.508826 C16:1 chain [cytoplasm]

1447. cardiolipin transport
   cardiolipin backbone [mitochondrial membrane] -> cardiolipin backbone [cytoplasm]

1448. cardiolipin (1-16:0, 2-16:1, 3-16:1, 4-16:1) [mitochondrial membrane] SLIME rxn
   cardiolipin (1-16:0, 2-16:1, 3-16:1, 4-16:1) [mitochondrial membrane] -> 1.34782 cardiolipin backbone [mitochondrial membrane] + 0.256429 C16:0 chain [cytoplasm] + 0.763239 C16:1 chain [cytoplasm]

1449. cardiolipin (1-16:0, 2-16:1, 3-18:0, 4-16:1) [mitochondrial membrane] SLIME rxn
   cardiolipin (1-16:0, 2-16:1, 3-18:0, 4-16:1) [mitochondrial membrane] -> 1.37991 cardiolipin backbone [mitochondrial membrane] + 0.256429 C16:0 chain [cytoplasm] + 0.508826 C16:1 chain [cytoplasm] + 0.284483 C18:0 chain [cytoplasm]

1450. cardiolipin (1-16:0, 2-16:1, 3-18:1, 4-16:1) [mitochondrial membrane] SLIME rxn
   cardiolipin (1-16:0, 2-16:1, 3-18:1, 4-16:1) [mitochondrial membrane] -> 1.37587 cardiolipin backbone [mitochondrial membrane] + 0.256429 C16:0 chain [cytoplasm] + 0.508826 C16:1 chain [cytoplasm] + 0.282467 C18:1 chain [cytoplasm]

1451. cardiolipin (1-16:0, 2-16:1, 3-16:0, 4-18:1) [mitochondrial membrane] SLIME rxn
   cardiolipin (1-16:0, 2-16:1, 3-16:0, 4-18:1) [mitochondrial membrane] -> 1.37991 cardiolipin backbone [mitochondrial membrane] + 0.512858 C16:0 chain [cytoplasm] + 0.254413 C16:1 chain [cytoplasm] + 0.282467 C18:1 chain [cytoplasm]

1452. cardiolipin (1-16:0, 2-16:1, 3-16:1, 4-18:1) [mitochondrial membrane] SLIME rxn
   cardiolipin (1-16:0, 2-16:1, 3-16:1, 4-18:1) [mitochondrial membrane] -> 1.37587 cardiolipin backbone [mitochondrial membrane] + 0.256429 C16:0 chain [cytoplasm] + 0.508826 C16:1 chain [cytoplasm] + 0.282467 C18:1 chain [cytoplasm]

1453. cardiolipin (1-16:1, 2-16:1, 3-16:0, 4-16:1) [mitochondrial membrane] SLIME rxn
   cardiolipin (1-16:1, 2-16:1, 3-16:0, 4-16:1) [mitochondrial membrane] -> 1.34984 cardiolipin backbone [mitochondrial membrane] + 0.256429 C16:0 chain [cytoplasm] + 0.763239 C16:1 chain [cytoplasm]

1454. cardiolipin (1-16:1, 2-16:1, 3-16:1, 4-16:1) [mitochondrial membrane] SLIME rxn
   cardiolipin (1-16:1, 2-16:1, 3-16:1, 4-16:1) [mitochondrial membrane] -> 1.3458 cardiolipin backbone [mitochondrial membrane] + 1.01765 C16:1 chain [cytoplasm]

1455. cardiolipin (1-16:1, 2-16:1, 3-18:0, 4-16:1) [mitochondrial membrane] SLIME rxn
   cardiolipin (1-16:1, 2-16:1, 3-18:0, 4-16:1) [mitochondrial membrane] -> 1.37789 cardiolipin backbone [mitochondrial membrane] + 0.763239 C16:1 chain [cytoplasm] + 0.284483 C18:0 chain [cytoplasm]

1456. cardiolipin (1-16:1, 2-16:1, 3-18:1, 4-16:1) [mitochondrial membrane] SLIME rxn
   cardiolipin (1-16:1, 2-16:1, 3-18:1, 4-16:1) [mitochondrial membrane] -> 1.37386 cardiolipin backbone [mitochondrial membrane] + 0.763239 C16:1 chain [cytoplasm] + 0.282467 C18:1 chain [cytoplasm]

1457. cardiolipin (1-16:1, 2-16:1, 3-16:0, 4-18:1) [mitochondrial membrane] SLIME rxn
   cardiolipin (1-16:1, 2-16:1, 3-16:0, 4-18:1) [mitochondrial membrane] -> 1.37789 cardiolipin backbone [mitochondrial membrane] + 0.256429 C16:0 chain [cytoplasm] + 0.508826 C16:1 chain [cytoplasm] + 0.282467 C18:1 chain [cytoplasm]

1458. cardiolipin (1-16:1, 2-16:1, 3-16:1, 4-18:1) [mitochondrial membrane] SLIME rxn
   cardiolipin (1-16:1, 2-16:1, 3-16:1, 4-18:1) [mitochondrial membrane] -> 1.37386 cardiolipin backbone [mitochondrial membrane] + 0.763239 C16:1 chain [cytoplasm] + 0.282467 C18:1 chain [cytoplasm]

1459. cardiolipin (1-18:0, 2-16:1, 3-16:0, 4-16:1) [mitochondrial membrane] SLIME rxn
   cardiolipin (1-18:0, 2-16:1, 3-16:0, 4-16:1) [mitochondrial membrane] -> 1.37991 cardiolipin backbone [mitochondrial membrane] + 0.256429 C16:0 chain [cytoplasm] + 0.508826 C16:1 chain [cytoplasm] + 0.284483 C18:0 chain [cytoplasm]

1460. cardiolipin (1-18:0, 2-16:1, 3-16:1, 4-16:1) [mitochondrial membrane] SLIME rxn
   cardiolipin (1-18:0, 2-16:1, 3-16:1, 4-16:1) [mitochondrial membrane] -> 1.37587 cardiolipin backbone [mitochondrial membrane] + 0.763239 C16:1 chain [cytoplasm] + 0.284483 C18:0 chain [cytoplasm]

1461. cardiolipin (1-18:0, 2-16:1, 3-18:0, 4-16:1) [mitochondrial membrane] SLIME rxn
   cardiolipin (1-18:0, 2-16:1, 3-18:0, 4-16:1) [mitochondrial membrane] -> 1.40796 cardiolipin backbone [mitochondrial membrane] + 0.508826 C16:1 chain [cytoplasm] + 0.568965 C18:0 chain [cytoplasm]

1462. cardiolipin (1-18:0, 2-16:1, 3-18:1, 4-16:1) [mitochondrial membrane] SLIME rxn
   cardiolipin (1-18:0, 2-16:1, 3-18:1, 4-16:1) [mitochondrial membrane] -> 1.40393 cardiolipin backbone [mitochondrial membrane] + 0.508826 C16:1 chain [cytoplasm] + 0.284483 C18:0 chain [cytoplasm] + 0.282467 C18:1 chain [cytoplasm]

1463. cardiolipin (1-18:0, 2-16:1, 3-16:0, 4-18:1) [mitochondrial membrane] SLIME rxn
   cardiolipin (1-18:0, 2-16:1, 3-16:0, 4-18:1) [mitochondrial membrane] -> 1.40796 cardiolipin backbone [mitochondrial membrane] + 0.256429 C16:0 chain [cytoplasm] + 0.254413 C16:1 chain [cytoplasm] + 0.284483 C18:0 chain [cytoplasm] + 0.282467 C18:1 chain [cytoplasm]

1464. cardiolipin (1-18:0, 2-16:1, 3-16:1, 4-18:1) [mitochondrial membrane] SLIME rxn
   cardiolipin (1-18:0, 2-16:1, 3-16:1, 4-18:1) [mitochondrial membrane] -> 1.40393 cardiolipin backbone [mitochondrial membrane] + 0.508826 C16:1 chain [cytoplasm] + 0.284483 C18:0 chain [cytoplasm] + 0.282467 C18:1 chain [cytoplasm]

1465. cardiolipin (1-18:1, 2-16:1, 3-16:0, 4-16:1) [mitochondrial membrane] SLIME rxn
   cardiolipin (1-18:1, 2-16:1, 3-16:0, 4-16:1) [mitochondrial membrane] -> 1.37789 cardiolipin backbone [mitochondrial membrane] + 0.256429 C16:0 chain [cytoplasm] + 0.508826 C16:1 chain [cytoplasm] + 0.282467 C18:1 chain [cytoplasm]

1466. cardiolipin (1-18:1, 2-16:1, 3-16:1, 4-16:1) [mitochondrial membrane] SLIME rxn
   cardiolipin (1-18:1, 2-16:1, 3-16:1, 4-16:1) [mitochondrial membrane] -> 1.37386 cardiolipin backbone [mitochondrial membrane] + 0.763239 C16:1 chain [cytoplasm] + 0.282467 C18:1 chain [cytoplasm]

1467. cardiolipin (1-18:1, 2-16:1, 3-18:0, 4-16:1) [mitochondrial membrane] SLIME rxn
   cardiolipin (1-18:1, 2-16:1, 3-18:0, 4-16:1) [mitochondrial membrane] -> 1.40594 cardiolipin backbone [mitochondrial membrane] + 0.508826 C16:1 chain [cytoplasm] + 0.284483 C18:0 chain [cytoplasm] + 0.282467 C18:1 chain [cytoplasm]

1468. cardiolipin (1-18:1, 2-16:1, 3-18:1, 4-16:1) [mitochondrial membrane] SLIME rxn
   cardiolipin (1-18:1, 2-16:1, 3-18:1, 4-16:1) [mitochondrial membrane] -> 1.40191 cardiolipin backbone [mitochondrial membrane] + 0.508826 C16:1 chain [cytoplasm] + 0.564934 C18:1 chain [cytoplasm]

1469. cardiolipin (1-18:1, 2-16:1, 3-16:0, 4-18:1) [mitochondrial membrane] SLIME rxn
   cardiolipin (1-18:1, 2-16:1, 3-16:0, 4-18:1) [mitochondrial membrane] -> 1.40594 cardiolipin backbone [mitochondrial membrane] + 0.256429 C16:0 chain [cytoplasm] + 0.254413 C16:1 chain [cytoplasm] + 0.564934 C18:1 chain [cytoplasm]

1470. cardiolipin (1-18:1, 2-16:1, 3-16:1, 4-18:1) [mitochondrial membrane] SLIME rxn
   cardiolipin (1-18:1, 2-16:1, 3-16:1, 4-18:1) [mitochondrial membrane] -> 1.40191 cardiolipin backbone [mitochondrial membrane] + 0.508826 C16:1 chain [cytoplasm] + 0.564934 C18:1 chain [cytoplasm]

1471. cardiolipin (1-16:0, 2-18:1, 3-16:0, 4-16:1) [mitochondrial membrane] SLIME rxn
   cardiolipin (1-16:0, 2-18:1, 3-16:0, 4-16:1) [mitochondrial membrane] -> 1.37991 cardiolipin backbone [mitochondrial membrane] + 0.512858 C16:0 chain [cytoplasm] + 0.254413 C16:1 chain [cytoplasm] + 0.282467 C18:1 chain [cytoplasm]

1472. cardiolipin (1-16:0, 2-18:1, 3-16:1, 4-16:1) [mitochondrial membrane] SLIME rxn
   cardiolipin (1-16:0, 2-18:1, 3-16:1, 4-16:1) [mitochondrial membrane] -> 1.37587 cardiolipin backbone [mitochondrial membrane] + 0.256429 C16:0 chain [cytoplasm] + 0.508826 C16:1 chain [cytoplasm] + 0.282467 C18:1 chain [cytoplasm]

1473. cardiolipin (1-16:0, 2-18:1, 3-18:0, 4-16:1) [mitochondrial membrane] SLIME rxn
   cardiolipin (1-16:0, 2-18:1, 3-18:0, 4-16:1) [mitochondrial membrane] -> 1.40796 cardiolipin backbone [mitochondrial membrane] + 0.256429 C16:0 chain [cytoplasm] + 0.254413 C16:1 chain [cytoplasm] + 0.284483 C18:0 chain [cytoplasm] + 0.282467 C18:1 chain [cytoplasm]

1474. cardiolipin (1-16:0, 2-18:1, 3-18:1, 4-16:1) [mitochondrial membrane] SLIME rxn
   cardiolipin (1-16:0, 2-18:1, 3-18:1, 4-16:1) [mitochondrial membrane] -> 1.40393 cardiolipin backbone [mitochondrial membrane] + 0.256429 C16:0 chain [cytoplasm] + 0.254413 C16:1 chain [cytoplasm] + 0.564934 C18:1 chain [cytoplasm]

1475. cardiolipin (1-16:0, 2-18:1, 3-16:0, 4-18:1) [mitochondrial membrane] SLIME rxn
   cardiolipin (1-16:0, 2-18:1, 3-16:0, 4-18:1) [mitochondrial membrane] -> 1.40796 cardiolipin backbone [mitochondrial membrane] + 0.512858 C16:0 chain [cytoplasm] + 0.564934 C18:1 chain [cytoplasm]

1476. cardiolipin (1-16:0, 2-18:1, 3-16:1, 4-18:1) [mitochondrial membrane] SLIME rxn
   cardiolipin (1-16:0, 2-18:1, 3-16:1, 4-18:1) [mitochondrial membrane] -> 1.40393 cardiolipin backbone [mitochondrial membrane] + 0.256429 C16:0 chain [cytoplasm] + 0.254413 C16:1 chain [cytoplasm] + 0.564934 C18:1 chain [cytoplasm]

1477. cardiolipin (1-16:1, 2-18:1, 3-16:0, 4-16:1) [mitochondrial membrane] SLIME rxn
   cardiolipin (1-16:1, 2-18:1, 3-16:0, 4-16:1) [mitochondrial membrane] -> 1.37789 cardiolipin backbone [mitochondrial membrane] + 0.256429 C16:0 chain [cytoplasm] + 0.508826 C16:1 chain [cytoplasm] + 0.282467 C18:1 chain [cytoplasm]

1478. cardiolipin (1-16:1, 2-18:1, 3-16:1, 4-16:1) [mitochondrial membrane] SLIME rxn
   cardiolipin (1-16:1, 2-18:1, 3-16:1, 4-16:1) [mitochondrial membrane] -> 1.37386 cardiolipin backbone [mitochondrial membrane] + 0.763239 C16:1 chain [cytoplasm] + 0.282467 C18:1 chain [cytoplasm]

1479. cardiolipin (1-16:1, 2-18:1, 3-18:0, 4-16:1) [mitochondrial membrane] SLIME rxn
   cardiolipin (1-16:1, 2-18:1, 3-18:0, 4-16:1) [mitochondrial membrane] -> 1.40594 cardiolipin backbone [mitochondrial membrane] + 0.508826 C16:1 chain [cytoplasm] + 0.284483 C18:0 chain [cytoplasm] + 0.282467 C18:1 chain [cytoplasm]

1480. cardiolipin (1-16:1, 2-18:1, 3-18:1, 4-16:1) [mitochondrial membrane] SLIME rxn
   cardiolipin (1-16:1, 2-18:1, 3-18:1, 4-16:1) [mitochondrial membrane] -> 1.40191 cardiolipin backbone [mitochondrial membrane] + 0.508826 C16:1 chain [cytoplasm] + 0.564934 C18:1 chain [cytoplasm]

1481. cardiolipin (1-16:1, 2-18:1, 3-16:0, 4-18:1) [mitochondrial membrane] SLIME rxn
   cardiolipin (1-16:1, 2-18:1, 3-16:0, 4-18:1) [mitochondrial membrane] -> 1.40594 cardiolipin backbone [mitochondrial membrane] + 0.256429 C16:0 chain [cytoplasm] + 0.254413 C16:1 chain [cytoplasm] + 0.564934 C18:1 chain [cytoplasm]

1482. cardiolipin (1-16:1, 2-18:1, 3-16:1, 4-18:1) [mitochondrial membrane] SLIME rxn
   cardiolipin (1-16:1, 2-18:1, 3-16:1, 4-18:1) [mitochondrial membrane] -> 1.40191 cardiolipin backbone [mitochondrial membrane] + 0.508826 C16:1 chain [cytoplasm] + 0.564934 C18:1 chain [cytoplasm]

1483. cardiolipin (1-18:1, 2-18:1, 3-16:0, 4-16:1) [mitochondrial membrane] SLIME rxn
   cardiolipin (1-18:1, 2-18:1, 3-16:0, 4-16:1) [mitochondrial membrane] -> 1.40594 cardiolipin backbone [mitochondrial membrane] + 0.256429 C16:0 chain [cytoplasm] + 0.254413 C16:1 chain [cytoplasm] + 0.564934 C18:1 chain [cytoplasm]

1484. cardiolipin (1-18:1, 2-18:1, 3-16:1, 4-16:1) [mitochondrial membrane] SLIME rxn
   cardiolipin (1-18:1, 2-18:1, 3-16:1, 4-16:1) [mitochondrial membrane] -> 1.40191 cardiolipin backbone [mitochondrial membrane] + 0.508826 C16:1 chain [cytoplasm] + 0.564934 C18:1 chain [cytoplasm]

1485. cardiolipin (1-18:1, 2-18:1, 3-18:0, 4-16:1) [mitochondrial membrane] SLIME rxn
   cardiolipin (1-18:1, 2-18:1, 3-18:0, 4-16:1) [mitochondrial membrane] -> 1.434 cardiolipin backbone [mitochondrial membrane] + 0.254413 C16:1 chain [cytoplasm] + 0.284483 C18:0 chain [cytoplasm] + 0.564934 C18:1 chain [cytoplasm]

1486. cardiolipin (1-18:1, 2-18:1, 3-18:1, 4-16:1) [mitochondrial membrane] SLIME rxn
   cardiolipin (1-18:1, 2-18:1, 3-18:1, 4-16:1) [mitochondrial membrane] -> 1.42997 cardiolipin backbone [mitochondrial membrane] + 0.254413 C16:1 chain [cytoplasm] + 0.8474 C18:1 chain [cytoplasm]

1487. cardiolipin (1-18:1, 2-18:1, 3-16:0, 4-18:1) [mitochondrial membrane] SLIME rxn
   cardiolipin (1-18:1, 2-18:1, 3-16:0, 4-18:1) [mitochondrial membrane] -> 1.434 cardiolipin backbone [mitochondrial membrane] + 0.256429 C16:0 chain [cytoplasm] + 0.8474 C18:1 chain [cytoplasm]

1488. cardiolipin (1-18:1, 2-18:1, 3-16:1, 4-18:1) [mitochondrial membrane] SLIME rxn
   cardiolipin (1-18:1, 2-18:1, 3-16:1, 4-18:1) [mitochondrial membrane] -> 1.42997 cardiolipin backbone [mitochondrial membrane] + 0.254413 C16:1 chain [cytoplasm] + 0.8474 C18:1 chain [cytoplasm]

1489. cardiolipin (1-16:0, 2-16:1, 3-18:1, 4-18:1) [mitochondrial membrane] SLIME rxn
   cardiolipin (1-16:0, 2-16:1, 3-18:1, 4-18:1) [mitochondrial membrane] -> 1.40393 cardiolipin backbone [mitochondrial membrane] + 0.256429 C16:0 chain [cytoplasm] + 0.254413 C16:1 chain [cytoplasm] + 0.564934 C18:1 chain [cytoplasm]

1490. cardiolipin (1-16:1, 2-16:1, 3-18:1, 4-18:1) [mitochondrial membrane] SLIME rxn
   cardiolipin (1-16:1, 2-16:1, 3-18:1, 4-18:1) [mitochondrial membrane] -> 1.40191 cardiolipin backbone [mitochondrial membrane] + 0.508826 C16:1 chain [cytoplasm] + 0.564934 C18:1 chain [cytoplasm]

1491. cardiolipin (1-18:0, 2-16:1, 3-18:1, 4-18:1) [mitochondrial membrane] SLIME rxn
   cardiolipin (1-18:0, 2-16:1, 3-18:1, 4-18:1) [mitochondrial membrane] -> 1.43198 cardiolipin backbone [mitochondrial membrane] + 0.254413 C16:1 chain [cytoplasm] + 0.284483 C18:0 chain [cytoplasm] + 0.564934 C18:1 chain [cytoplasm]

1492. cardiolipin (1-18:1, 2-16:1, 3-18:1, 4-18:1) [mitochondrial membrane] SLIME rxn
   cardiolipin (1-18:1, 2-16:1, 3-18:1, 4-18:1) [mitochondrial membrane] -> 1.42997 cardiolipin backbone [mitochondrial membrane] + 0.254413 C16:1 chain [cytoplasm] + 0.8474 C18:1 chain [cytoplasm]

1493. cardiolipin (1-16:0, 2-18:1, 3-18:1, 4-18:1) [mitochondrial membrane] SLIME rxn
   cardiolipin (1-16:0, 2-18:1, 3-18:1, 4-18:1) [mitochondrial membrane] -> 1.43198 cardiolipin backbone [mitochondrial membrane] + 0.256429 C16:0 chain [cytoplasm] + 0.8474 C18:1 chain [cytoplasm]

1494. cardiolipin (1-16:1, 2-18:1, 3-18:1, 4-18:1) [mitochondrial membrane] SLIME rxn
   cardiolipin (1-16:1, 2-18:1, 3-18:1, 4-18:1) [mitochondrial membrane] -> 1.42997 cardiolipin backbone [mitochondrial membrane] + 0.254413 C16:1 chain [cytoplasm] + 0.8474 C18:1 chain [cytoplasm]

1495. deoxyhypusine synthase, cytosolic/mitochondrial, EC 2.5.1.46
   H2O [cytoplasm] + spermidine [cytoplasm] + ubiquinone-6 [mitochondrion] -> 4-aminobutanal [cytoplasm] + trimethylenediamine [cytoplasm] + ubiquinol-6 [mitochondrion]
   Genes: COBRAProtein408 [DYS1]

1496. 4-aminobutanal transport
   4-aminobutanal [cytoplasm] <-> 4-aminobutanal [mitochondrion]

1497. putrescine excretion
   putrescine [cytoplasm] -> putrescine [extracellular]
   Genes: COBRAProtein546 [TPO5]
   Evidence: PMID 15668236 Closed in the default model.

1498. putrescine transport
   H+ [cytoplasm] + putrescine [extracellular] <-> H+ [extracellular] + putrescine [cytoplasm]
   Genes: COBRAProtein574 [TPO1] or COBRAProtein825 [TPO4]
   Evidence: PMID 9920864

1499. putrescine transport
   H+ [vacuole] + putrescine [cytoplasm] <-> H+ [cytoplasm] + putrescine [vacuole]
   Genes: COBRAProtein574 [TPO1] or COBRAProtein825 [TPO4]
   Evidence: PMID 11171066

1500. spermidine excretion
   spermidine [cytoplasm] -> spermidine [extracellular]
   Genes: COBRAProtein546 [TPO5]
   Evidence: PMID 15668236 Closed in the default model.

1501. spermidine transport
   H+ [cytoplasm] + spermidine [extracellular] <-> H+ [extracellular] + spermidine [cytoplasm]
   Genes: COBRAProtein65 [AGP2] or COBRAProtein389 [DUR3] or COBRAProtein559 [GAP1] or COBRAProtein574 [TPO1] or COBRAProtein825 [TPO4] or COBRAProtein880 [SAM3]
   Evidence: PMID 17218313, 9920864

1502. spermidine transport
   H+ [vacuole] + spermidine [cytoplasm] <-> H+ [cytoplasm] + spermidine [vacuole]
   Genes: COBRAProtein574 [TPO1] or COBRAProtein825 [TPO4]
   Evidence: PMID 11171066

1503. pyridoxamine kinase
   ATP + pyridoxamine -> ADP + H+ + pyridoxamine 5'-phosphate  (cytoplasm)

1504. pyridoxamine phosphatase
   H2O + pyridoxamine 5'-phosphate -> phosphate + pyridoxamine  (cytoplasm)